Citric Acid Cycle in an organism or community that the file does not name
Subsystem of bin_23_metaspades (gzampieri/coco_paper), a genome-scale metabolic model of an organism or community that the file does not name. It holds 10 reactions and 15 genes.
The model file names no subsystems; reactions are grouped by the subsystem or pathway that their identifiers have in BiGG, VMH, KEGG or MetaCyc, so a group may be only a fragment of its pathway.

1. Fumarate reductase
   Fumarate + Menaquinol 8 → Menaquinone 8 + Succinate  (cytosol)
   Genes: bin_23_metaspades__1_106

2. Succinyl-CoA synthetase (ADP-forming), EC 6.2.1.5
   ATP + CoA + Succinate ⇌ ADP + Phosphate + Succinyl-CoA  (cytosol)
   Genes: bin_23_metaspades__1_1029 or bin_23_metaspades__1_1482 or (bin_23_metaspades__1_1029 and bin_23_metaspades__1_1482)

3. Fumarate reductase, EC 1.3.99.1
   2-Demethylmenaquinol 8 + Fumarate → 2-Demethylmenaquinone 8 + Succinate  (cytosol)
   Genes: bin_23_metaspades__1_106

4. Fumarase, EC 4.2.1.2
   Fumarate + H2O ⇌ L-Malate  (cytosol)
   Genes: bin_23_metaspades__1_1548 or (bin_23_metaspades__1_1412 and bin_23_metaspades__1_1548) or (bin_23_metaspades__1_323 and bin_23_metaspades__1_482)

5. Malate dehydrogenase, EC 1.1.1.37
   L-Malate + NAD+ ⇌ H+ + NADH + Oxaloacetate  (cytosol)
   Genes: bin_23_metaspades__1_1521 or bin_23_metaspades__1_1638 or bin_23_metaspades__1_649

6. Citrate synthase, EC 2.3.3.3
   Acetyl-CoA + H2O + Oxaloacetate → Citrate + CoA + H+  (cytosol)
   Genes: bin_23_metaspades__1_314

7. ATP-Citrate lyase, EC 4.1.3.6
   ATP + Citrate + CoA → Acetyl-CoA + ADP + Oxaloacetate + Phosphate  (cytosol)

8. Aconitase, EC 4.2.1.3
   Citrate ⇌ Isocitrate  (cytosol)
   Genes: bin_23_metaspades__1_1284

9. Ferredoxin oxidoreductase
   2-Oxoglutarate + CoA + Ferredoxin (oxidized form 4:2) → CO2 + H+ + Succinyl-CoA + Ferredoxin (reduced form 4:2)  (cytosol)
   Genes: bin_23_metaspades__1_1480 or (bin_23_metaspades__1_1000 and bin_23_metaspades__1_1001)

10. Succinate dehydrogenase, EC 1.3.5.1
   FADH2 + Fumarate → FAD + Succinate  (cytosol)
   Genes: bin_23_metaspades__1_106

Genes: bin_23_metaspades__1_1284, bin_23_metaspades__1_314, bin_23_metaspades__1_106, bin_23_metaspades__1_1548, bin_23_metaspades__1_1412, bin_23_metaspades__1_323, bin_23_metaspades__1_482, bin_23_metaspades__1_1521, bin_23_metaspades__1_1638, bin_23_metaspades__1_649, bin_23_metaspades__1_1480, bin_23_metaspades__1_1000, bin_23_metaspades__1_1001, bin_23_metaspades__1_1029, bin_23_metaspades__1_1482